Thiamine metabolism in [Eubacterium] ventriosum (metagenomic species pangenome msp_0236)
Subsystem of Gut microbiome atlas model msp_0236, a genome-scale metabolic model of [Eubacterium] ventriosum (metagenomic species pangenome msp_0236). It holds 10 reactions.
The model file names no subsystems; reactions are grouped by the subsystem or pathway that their identifiers have in BiGG, VMH, KEGG or MetaCyc, so a group may be only a fragment of its pathway.

1. ATP:4-amino-5-hydroxymethyl-2-methylpyrimidine 5-phosphotransferase, EC 2.7.1.49
   ATP + Toxopyrimidine -> ADP + 4-Amino-5-phosphomethyl-2-methylpyrimidine  (cytosol)

2. ATP:4-amino-2-methyl-5-phosphomethylpyrimidine phosphotransferase, EC 2.7.4.7
   ATP + 4-Amino-5-phosphomethyl-2-methylpyrimidine <-> ADP + 4-Amino-2-methyl-5-diphosphomethylpyrimidine  (cytosol)

3. 2-Methyl-4-amino-5-hydroxymethylpyrimidine-diphosphate:4-methyl-5-, EC 2.5.1.3
   H+ + 4-Methyl-5--2-phosphoethyl-thiazole + 4-Amino-2-methyl-5-diphosphomethylpyrimidine <-> PPi + Thiamine phosphate  (cytosol)

4. thiamin phosphatase, extracellular, EC 3.1.3.-, 3.1.3.2
   H2O + Thiamine phosphate -> Phosphate + H+ + Thiamin  (cytosol)

5. ATP:thiamin pyrophosphotransferase, EC 2.7.6.2
   ATP + Thiamin -> AMP + TPP  (cytosol)

6. Thiamin diphosphate phosphohydrolase, EC 3.6.1.15
   H2O + TPP -> Phosphate + H+ + Thiamine phosphate  (cytosol)

7. ATP:thiamin pyrophosphotransferase, EC 2.7.4.15, 2.7.6.2
   ATP + TPP <-> ADP + Thiamin triphosphate  (cytosol)

8. ATP:4-methyl-5-(2-hydroxyethyl)-thiazole 2-phosphotransferase, EC 2.7.1.50
   ATP + 4-Methyl-5--2-hydroxyethyl-thiazole -> ADP + 4-Methyl-5--2-phosphoethyl-thiazole  (cytosol)

9. 1-Deoxy-D-xylulose-5-phosphate pyruvate-lyase (carboxylating), EC 2.2.1.7
   Pyruvate + H+ + Glyceraldehyde3-phosphate -> CO2 + 1-deoxy-D-xylulose5-phosphate  (cytosol)

10. L-cysteine:[ThiI] sulfurtransferase, EC 2.8.1.7
   L-Cysteine + C15811 <-> L-Alanine + C15812  (cytosol)